One subsystem of iCN718 strain model 980514.3, a genome-scale metabolic model of Acinetobacter baumannii strain 980514.3: 6 reactions and 6 genes.

reaction | equation | compartment | EC | gene rule | PMID
Sulfate adenylyltransferase | ATP C10H12N5O13P3 + H+ + Sulfate -> Adenosine 5'-phosphosulfate + Diphosphate | cytosol | 2.7.7.4 | ABAYE2790 and ABAYE2791 | -
Adenylyl-sulfate kinase | Adenosine 5'-phosphosulfate + ATP C10H12N5O13P3 -> ADP C10H12N5O10P2 + H+ + 3'-Phosphoadenylyl sulfate | cytosol | 2.7.1.25 | ABAYE2790 | -
Phosphoadenylyl-sulfate reductase (thioredoxin) | 3'-Phosphoadenylyl sulfate + Reduced thioredoxin -> 2 H+ + Adenosine 3',5'-bisphosphate + Sulfite + Oxidized thioredoxin | cytosol | 1.8.4.8 | ABAYE0709 | -
3',5'-bisphosphate nucleotidase | H2O + Adenosine 3',5'-bisphosphate -> AMP C10H12N5O7P + Phosphate | cytosol | 3.1.3.7, 3.1.3.97 | ABAYE2037 | -
Sulfite reductase (NADPH2) | 5 H+ + 3 NADPH + Sulfite -> 3 H2O + Hydrogen sulfide + 3 NADP+ | cytosol | 1.8.1.2 | ABAYE0634 or ABAYE0682 | -
SULRSI | 3 H2O + 3 NADP+ + Selenite -> 4 H+ + 3 NADPH + Selenate | cytosol | - | ABAYE0634 | -

Genes: ABAYE2790, ABAYE2791, ABAYE0709, ABAYE0634, ABAYE0682, ABAYE2037

Subsystem: Sulfur metabolism